Biosynthesis of secondary metabolites - Cucurbita maxima (winter squash) (part 5 of 5)
KEGG pathway cmax01110
Organism: Cucurbita maxima (winter squash) (Eukaryotes > Plants > Eudicots > Cucumber family)
Projected from a reference pathway through KEGG orthologs, so not all of it need apply to this organism.

Further reactions
  Pentahydroxyflavanone <=> Dihydromyricetin. Pentahydroxyflavanone + 2-Oxoglutarate + Oxygen <=> Dihydromyricetin + Succinate + CO2 (R05039, EC 1.14.11.9). Catalysed by naringenin 3-dioxygenase: 111465227, 111498563.
  Apigenin <=> Luteolin. Apigenin + [Reduced NADPH---hemoprotein reductase] + Oxygen <=> Luteolin + [Oxidized NADPH---hemoprotein reductase] + H2O (R06537, EC 1.14.14.82). Catalysed by flavonoid 3'-monooxygenase: 111499893.
  O-Succinyl-L-homoserine <=> Succinate + L-Cystathionine. O-Succinyl-L-homoserine + L-Cysteine <=> L-Cystathionine + Succinate (R03260, EC 2.5.1.48). Catalysed by cystathionine gamma-synthase: 111482275, 111500161.
  Succinate <=> Succinyl-CoA. GTP + Succinate + CoA <=> GDP + Orthophosphate + Succinyl-CoA (R00432, EC 6.2.1.4). Catalysed by succinyl-CoA synthetase alpha subunit: 111490037, 111495830; succinyl-CoA synthetase beta subunit: 111498139.
  Succinate <=> Succinyl-CoA. ITP + Succinate + CoA <=> IDP + Orthophosphate + Succinyl-CoA (R00727, EC 6.2.1.4). Catalysed by succinyl-CoA synthetase alpha subunit: 111490037, 111495830; succinyl-CoA synthetase beta subunit: 111498139.
  Succinate <=> Fumarate. Quinone + Succinate <=> Hydroquinone + Fumarate (R02164, EC 1.3.5.1). Catalysed by succinate dehydrogenase (ubiquinone) flavoprotein subunit: 111483154; succinate dehydrogenase (ubiquinone) iron-sulfur subunit: 111481099, 111481863, 111486619.
  O-Phospho-L-homoserine <=> L-Cystathionine. O-Phospho-L-homoserine + L-Cysteine <=> L-Cystathionine + Orthophosphate (R13363, EC 2.5.1.160). Catalysed by plant cystathionine gamma-synthase: 111482275, 111500161.
  L-Threonine <=> Glycine. L-Threonine <=> Glycine + Acetaldehyde (R00751, EC 4.1.2.48). Catalysed by threonine aldolase: 111465586, 111466119, 111466135.
  L-Threonine <=> 2-Oxobutanoate. L-Threonine <=> 2-Oxobutanoate + Ammonia (R00996, EC 4.3.1.19). Catalysed by threonine dehydratase: 111471174, 111477608, 111477609.
  Daidzein <=> 2'-Hydroxydaidzein. Daidzein + [Reduced NADPH---hemoprotein reductase] + Oxygen <=> 2'-Hydroxydaidzein + [Oxidized NADPH---hemoprotein reductase] + H2O (R06606, EC 1.14.14.90). Catalysed by isoflavone/4'-methoxyisoflavone 2'-hydroxylase: 111477798, 111478140, 111478736, 111483621.
  Pseudobaptigenin <=> 2',7-Dihydroxy-4',5'-methylenedioxyisoflavone. Pseudobaptigenin + [Reduced NADPH---hemoprotein reductase] + Oxygen <=> 2',7-Dihydroxy-4',5'-methylenedioxyisoflavone + [Oxidized NADPH---hemoprotein reductase] + H2O (R07746, EC 1.14.14.90). Catalysed by isoflavone/4'-methoxyisoflavone 2'-hydroxylase: 111477798, 111478140, 111478736, 111483621.
  Abscisate <=> 8'-Hydroxyabscisate. Abscisate + [Reduced NADPH---hemoprotein reductase] + Oxygen <=> 8'-Hydroxyabscisate + [Oxidized NADPH---hemoprotein reductase] + H2O (R07202, EC 1.14.14.137). Catalysed by (+)-abscisic acid 8'-hydroxylase: 111471004, 111479973, 111481123, 111483101, 111486079, 111492434, 111492574.
  dTDP-L-rhamnose <=> dTDP-4-oxo-6-deoxy-D-glucose. dTDP-L-rhamnose + NADP+ <=> dTDP-4-oxo-6-deoxy-D-glucose + NADPH + H+ (R08935, EC 1.1.1.-). Catalysed by 3,5-epimerase/4-reductase: 111468931, 111491279.
  (6E)-8-Hydroxygeraniol <=> (6E)-8-Oxogeranial. (6E)-8-Hydroxygeraniol + 2 NADP+ <=> (6E)-8-Oxogeranial + 2 NADPH + 2 H+ (R08499, EC 1.1.1.324). Catalysed by 8-hydroxygeraniol dehydrogenase: 111478724.
  Geranyl diphosphate <=> all-trans-Nonaprenyl diphosphate. Geranyl diphosphate + 7 Isopentenyl diphosphate <=> all-trans-Nonaprenyl diphosphate + 7 Diphosphate (R09250, EC 2.5.1.84). Catalysed by all-trans-nonaprenyl-diphosphate synthase: 111480364, 111482773.
  delta-Carotene <=> epsilon-Carotene (R07840, EC 5.5.1.18). Catalysed by lycopene epsilon-cyclase: 111465770, 111493821.
  beta-Carotene <=> 9-cis-beta-Carotene (R10282, EC 5.2.1.14). Catalysed by beta-carotene isomerase: 111466998, 111491020.
  9-cis-beta-Carotene <=> 9-cis-10'-Apo-beta-carotenal. 9-cis-beta-Carotene + Oxygen <=> 9-cis-10'-Apo-beta-carotenal + beta-Ionone (R10557, EC 1.13.11.68). Catalysed by 9-cis-beta-carotene 9',10'-cleaving dioxygenase: 111472478.
  9-cis-10'-Apo-beta-carotenal <=> Carlactone. 9-cis-10'-Apo-beta-carotenal + 2 Oxygen <=> Carlactone + (2E,4E,6E)-7-Hydroxy-4-methylhepta-2,4,6-trienal (R10558, EC 1.13.11.69). Catalysed by carlactone synthase / all-trans-10'-apo-beta-carotenal 13,14-cleaving dioxygenase: 111492518, 111496443.
  Links Echinenone and 3'-Hydroxyechinenone. Echinenone + 2 Reduced ferredoxin + H+ + Oxygen <=> 3'-Hydroxyechinenone + 2 Oxidized ferredoxin + H2O (R07561, EC 1.14.15.24). Catalysed by beta-carotene 3-hydroxylase: 111467695, 111469080, 111482629.
  Links 3'-Hydroxyechinenone and Adonixanthin. 3'-Hydroxyechinenone + 2 Reduced ferredoxin + H+ + Oxygen <=> Adonixanthin + 2 Oxidized ferredoxin + H2O (R07569, EC 1.14.15.24). Catalysed by beta-carotene 3-hydroxylase: 111467695, 111469080, 111482629.
  Echinenone <=> 3-Hydroxyechinenone. Echinenone + 2 Reduced ferredoxin + H+ + Oxygen <=> 3-Hydroxyechinenone + 2 Oxidized ferredoxin + H2O (R07562, EC 1.14.15.24). Catalysed by beta-carotene 3-hydroxylase: 111467695, 111469080, 111482629.
  3-Hydroxyechinenone <=> Adonixanthin. 3-Hydroxyechinenone + 2 Reduced ferredoxin + H+ + Oxygen <=> Adonixanthin + 2 Oxidized ferredoxin + H2O (R07570, EC 1.14.15.24). Catalysed by beta-carotene 3-hydroxylase: 111467695, 111469080, 111482629.
  Violaxanthin <=> Capsorubin (R07320, EC 5.3.99.8). Catalysed by capsanthin/capsorubin synthase: 111471649.
  Antheraxanthin <=> Capsanthin (R07321, EC 5.3.99.8). Catalysed by capsanthin/capsorubin synthase: 111471649.
  Dihydrokaempferol <=> Taxifolin. Dihydrokaempferol + [Reduced NADPH---hemoprotein reductase] + Oxygen <=> Taxifolin + [Oxidized NADPH---hemoprotein reductase] + H2O (R03124, EC 1.14.14.82). Catalysed by flavonoid 3'-monooxygenase: 111499893.
  Dihydrokaempferol <=> Kaempferol. Dihydrokaempferol + 2-Oxoglutarate + Oxygen <=> Kaempferol + Succinate + CO2 + H2O (R03126, EC 1.14.20.6). Catalysed by flavonol synthase: 111486888, 111489355.
  Kaempferol <=> Quercetin. Kaempferol + [Reduced NADPH---hemoprotein reductase] + Oxygen <=> Quercetin + [Oxidized NADPH---hemoprotein reductase] + H2O (R06538, EC 1.14.14.82). Catalysed by flavonoid 3'-monooxygenase: 111499893.
  Kaempferol 3-O-glucoside <=> Kaempferol 3-O-beta-D-glucosyl-(1->2)-beta-D-glucoside. Kaempferol 3-O-glucoside + UDP-glucose <=> Kaempferol 3-O-beta-D-glucosyl-(1->2)-beta-D-glucoside + UDP (R06804, EC 2.4.1.239). Catalysed by flavonol-3-O-glucoside/galactoside glucosyltransferase: 111468186, 111486602.
  Kaempferol-3-O-galactoside <=> Kaempferol 3-O-beta-D-glucosylgalactoside. Kaempferol-3-O-galactoside + UDP-glucose <=> Kaempferol 3-O-beta-D-glucosylgalactoside + UDP (R08128, EC 2.4.1.-). Catalysed by flavonol-3-O-glucoside/galactoside glucosyltransferase: 111468186, 111486602.
  Fe-coproporphyrin III <=> Coproporphyrin III. Fe-coproporphyrin III + 2 H+ <=> Coproporphyrin III + Fe2+ (R11329, EC 4.99.1.9). Catalysed by protoporphyrin/coproporphyrin ferrochelatase: 111492405, 111496575, 111499733.
  Aminofructose 6-phosphate <=> Iminoerythrose 4-phosphate. Aminofructose 6-phosphate + D-Ribose 5-phosphate <=> Iminoerythrose 4-phosphate + Sedoheptulose 7-phosphate (R06590, EC 2.2.1.1). Catalysed by transketolase: 111472718, 111479665, 111498984.
  Cadaverine <=> 5-Aminopentanal. Cadaverine + H2O + Oxygen <=> 5-Aminopentanal + Ammonia + Hydrogen peroxide (R06740, EC 1.4.3.21). Catalysed by primary-amine oxidase: 111485824, 111491661, 111497663, 111498880, 111498964, 111498965.
  AMP <=> ADP. ADP + H2O <=> AMP + Orthophosphate (R00122, EC 3.6.1.5). Catalysed by apyrase: 111471351, 111493176; apyrase: 111466003, 111476496, 111478226.
  AMP <=> ADP. ATP + AMP <=> 2 ADP (R00127, EC 2.7.4.3). Catalysed by adenylate kinase: 111465483, 111471193, 111477697, 111481491, 111485087, 111486703, 111487004, 111487285, 111488943, 111490228; adenylate kinase: 111483633, 111499909.
  AMP <=> IMP. AMP + H2O <=> IMP + Ammonia (R00181, EC 3.5.4.6). Catalysed by AMP deaminase: 111466243, 111478175.
  IMP <=> 1-(5'-Phosphoribosyl)-5-formamido-4-imidazolecarboxamide. IMP + H2O <=> 1-(5'-Phosphoribosyl)-5-formamido-4-imidazolecarboxamide (R01127, EC 3.5.4.10). Catalysed by phosphoribosylaminoimidazolecarboxamide formyltransferase / IMP cyclohydrolase: 111490103, 111495272.
  IMP <=> Xanthosine 5'-phosphate. IMP + NAD+ + H2O <=> Xanthosine 5'-phosphate + NADH + H+ (R01130, EC 1.1.1.205). Catalysed by IMP dehydrogenase: 111468080.
  Xanthosine 5'-phosphate <=> Xanthine. Xanthosine 5'-phosphate + Diphosphate <=> Xanthine + 5-Phospho-alpha-D-ribose 1-diphosphate (R02142, EC 2.4.2.8). Catalysed by hypoxanthine phosphoribosyltransferase: 111487323.
  Xanthosine 5'-phosphate <=> Xanthosine. Xanthosine 5'-phosphate + H2O <=> Xanthosine + Orthophosphate (R02719, EC 3.1.3.5). Catalysed by 5'/3'-nucleotidase: 111472327, 111479092, 111479950, 111492732.
  L-Asparagine <=> L-Aspartate. L-Asparagine + H2O <=> L-Aspartate + Ammonia (R00485, EC 3.5.1.1). Catalysed by L-asparaginase / beta-aspartyl-peptidase: 111468901, 111481149.
  Sulfate <=> Adenylyl sulfate. ATP + Sulfate <=> Diphosphate + Adenylyl sulfate (R00529, EC 2.7.7.4). Catalysed by 3'-phosphoadenosine 5'-phosphosulfate synthase: 111479239, 111480215, 111499372.
  L-Asparagine <=> L-Aspartate. ATP + L-Aspartate + L-Glutamine + H2O <=> AMP + Diphosphate + L-Asparagine + L-Glutamate (R00578, EC 6.3.5.4). Catalysed by asparagine synthase (glutamine-hydrolysing): 111478427, 111484448, 111496884, 111499708.
  N-Acetylornithine <=> L-Ornithine. N-Acetylornithine + H2O <=> Acetate + L-Ornithine (R00669, EC 3.5.1.14, 3.5.1.16). Catalysed by acetylornithine deacetylase: 111466791, 111491024; aminoacylase: 111469806, 111487760.
  (S)-Lactate <=> Pyruvate. (S)-Lactate + NAD+ <=> Pyruvate + NADH + H+ (R00703, EC 1.1.1.27). Catalysed by L-lactate dehydrogenase: 111468835, 111491257.
  Ethanol <=> Acetaldehyde. Ethanol + NADP+ <=> Acetaldehyde + NADPH + H+ (R00746, EC 1.1.1.2). Catalysed by alcohol dehydrogenase (NADP+): 111466251, 111470262, 111478279.
  Ethanol <=> Acetaldehyde. Ethanol + NAD+ <=> Acetaldehyde + NADH + H+ (R00754, EC 1.1.1.1). Catalysed by alcohol dehydrogenase: 111469055, 111491119, 111495637; S-(hydroxymethyl)glutathione dehydrogenase / alcohol dehydrogenase: 111488173, 111493972, 111493977, 111493979, 111493980, 111493981, 111498147; alcohol dehydrogenase class-P: 111469055, 111491119, 111495637, 111473986, 111480592, 111480672.
  5-Phosphoribosylamine <=> 5-Phospho-alpha-D-ribose 1-diphosphate. 5-Phosphoribosylamine + Diphosphate + L-Glutamate <=> L-Glutamine + 5-Phospho-alpha-D-ribose 1-diphosphate + H2O (R01072, EC 2.4.2.14). Catalysed by amidophosphoribosyltransferase: 111484214, 111499617.
  L-Leucine <=> 4-Methyl-2-oxopentanoate. L-Leucine + 2-Oxoglutarate <=> 4-Methyl-2-oxopentanoate + L-Glutamate (R01090, EC 2.6.1.42). Catalysed by branched-chain amino acid aminotransferase: 111478065, 111492027, 111496411, 111496740.
  Butanoyl-CoA <=> Crotonoyl-CoA. Butanoyl-CoA + FAD <=> FADH2 + Crotonoyl-CoA (R01175, EC 1.3.3.6, 1.3.8.7). Catalysed by acyl-CoA oxidase: 111469767, 111471491, 111481955, 111482638, 111491234; acyl-CoA dehydrogenase: 111479342.
  L-Asparagine <=> 3-Cyano-L-alanine. L-Asparagine <=> 3-Cyano-L-alanine + H2O (R01267, EC 3.5.5.4, 4.2.1.65). Catalysed by beta-cyano-L-alanine hydratase/nitrilase: 111471660.
  Phenyllactate <=> Phenylpyruvate. Phenyllactate + NAD+ <=> Phenylpyruvate + NADH + H+ (R01370, EC 1.1.1.237). Catalysed by hydroxyphenylpyruvate reductase: 111488676.
  Phenyllactate <=> Phenylpyruvate. Phenyllactate + NADP+ <=> Phenylpyruvate + NADPH + H+ (R01371, EC 1.1.1.237). Catalysed by hydroxyphenylpyruvate reductase: 111488676.
  alpha-D-Glucose <=> beta-D-Glucose (R01602, EC 5.1.3.3). Catalysed by aldose 1-epimerase: 111465354, 111482311, 111484817.
  beta-D-Glucose <=> beta-D-Glucose 6-phosphate. ATP + beta-D-Glucose <=> ADP + beta-D-Glucose 6-phosphate (R01600, EC 2.7.1.1). Catalysed by hexokinase: 111465510, 111466822, 111476773, 111477592, 111484000, 111485177, 111485426, 111490727, 111493878, 111499416.
  alpha-D-Glucose <=> alpha-D-Glucose 6-phosphate. ATP + alpha-D-Glucose <=> ADP + alpha-D-Glucose 6-phosphate (R01786, EC 2.7.1.1). Catalysed by hexokinase: 111465510, 111466822, 111476773, 111477592, 111484000, 111485177, 111485426, 111490727, 111493878, 111499416.
  (S)-3-Hydroxybutanoyl-CoA <=> Acetoacetyl-CoA. (S)-3-Hydroxybutanoyl-CoA + NAD+ <=> Acetoacetyl-CoA + NADH + H+ (R01975, EC 1.1.1.35). Catalysed by enoyl-CoA hydratase/3-hydroxyacyl-CoA dehydrogenase: 111493808, 111494319, 111494685, 111499076.
  2-Hexaprenyl-3-methyl-5-hydroxy-6-methoxy-1,4-benzoquinone <=> Ubiquinone-6. 2-Hexaprenyl-3-methyl-5-hydroxy-6-methoxy-1,4-benzoquinone + S-Adenosyl-L-methionine <=> Ubiquinone-6 + S-Adenosyl-L-homocysteine (R02175, EC 2.1.1.64). Catalysed by polyprenyldihydroxybenzoate methyltransferase / 3-demethylubiquinol 3-O-methyltransferase: 111469658.
  N-Acetylornithine <=> N-Acetyl-L-glutamate 5-semialdehyde. N-Acetylornithine + 2-Oxoglutarate <=> N-Acetyl-L-glutamate 5-semialdehyde + L-Glutamate (R02283, EC 2.6.1.11). Catalysed by acetylornithine aminotransferase: 111488164.
  Cinnamaldehyde <=> Cinnamoyl-CoA. Cinnamaldehyde + CoA + NADP+ <=> Cinnamoyl-CoA + NADPH + H+ (R02506, EC 1.2.1.44). Catalysed by cinnamoyl-CoA reductase: 111481542, 111481543, 111481544, 111488801, 111490754, 111492576, 111492719.
  (+)-Neomenthol <=> (-)-Menthone. (+)-Neomenthol + NADP+ <=> (-)-Menthone + NADPH + H+ (R02548, EC 1.1.1.208). Catalysed by (+)-neomenthol dehydrogenase: 111485494.
  Prunasin <=> Mandelonitrile. Prunasin + H2O <=> Mandelonitrile + D-Glucose (R02558, EC 3.2.1.21). Catalysed by beta-glucosidase: 111466814, 111480568, 111482472, 111492124, 111493363, 111496549; beta-glucosidase: 111467651, 111468112, 111469476, 111473438, 111479898, 111485719; beta-glucosidase: 111476863, 111482003, 111483035, 111490063, 111495299.
  Long-chain acyl-CoA <=> Long-chain fatty acid. Long-chain acyl-CoA + H2O <=> Long-chain fatty acid + CoA (R09450, EC 3.1.2.2). Catalysed by acyl-coenzyme A thioesterase 1/2/4: 111473282, 111475097, 111479014.
  Long-chain acyl-CoA <=> Wax ester (R09474, EC 2.3.1.20). Catalysed by diacylglycerol/phytol O-acyltransferase: 111465459, 111482057, 111486638, 111493683.
  Long-chain acyl-CoA <=> Long-chain alcohol. Long-chain acyl-CoA + 2 NADPH + 2 H+ <=> Long-chain alcohol + 2 NADP+ + CoA (R10104, EC 1.2.1.84). Catalysed by alcohol-forming fatty acyl-CoA reductase: 111467301, 111483756, 111484571, 111484588, 111491403.
  Tropine <=> Tropinone. Tropine + NADP+ <=> Tropinone + NADPH + H+ (R02832, EC 1.1.1.206). Catalysed by tropinone reductase I: 111470275, 111477082, 111482392, 111493193.
  Prunasin <=> Amygdalin. Prunasin + D-Glucose <=> Amygdalin + H2O (R02985, EC 3.2.1.21). Catalysed by beta-glucosidase: 111466814, 111480568, 111482472, 111492124, 111493363, 111496549; beta-glucosidase: 111467651, 111468112, 111469476, 111473438, 111479898, 111485719; beta-glucosidase: 111476863, 111482003, 111483035, 111490063, 111495299.
  (S)-3-Hydroxybutanoyl-CoA <=> Crotonoyl-CoA. (S)-3-Hydroxybutanoyl-CoA <=> Crotonoyl-CoA + H2O (R03026, EC 4.2.1.17). Catalysed by enoyl-CoA hydratase: 111499066; enoyl-CoA hydratase/3-hydroxyacyl-CoA dehydrogenase: 111493808, 111494319, 111494685, 111499076.
  (S)-2-Methylbutanoyl-CoA <=> 2-Methylbut-2-enoyl-CoA. (S)-2-Methylbutanoyl-CoA + Acceptor <=> 2-Methylbut-2-enoyl-CoA + Reduced acceptor (R03172, EC 1.3.8.7). Catalysed by acyl-CoA dehydrogenase: 111479342.
  Links (S)-2-Methylbutanoyl-CoA and CoA. (S)-2-Methylbutanoyl-CoA + Enzyme N6-(dihydrolipoyl)lysine <=> CoA + [Dihydrolipoyllysine-residue (2-methylpropanoyl)transferase] S-(2-methylbutanoyl)dihydrolipoyllysine (R03174, EC 2.3.1.168). Catalysed by 2-oxoisovalerate dehydrogenase E2 component (dihydrolipoyl transacylase): 111472314.
  (R)-3-(4-Hydroxyphenyl)lactate <=> 3-(4-Hydroxyphenyl)pyruvate. (R)-3-(4-Hydroxyphenyl)lactate + NAD+ <=> 3-(4-Hydroxyphenyl)pyruvate + NADH + H+ (R03337, EC 1.1.1.237). Catalysed by hydroxyphenylpyruvate reductase: 111488676.
  (R)-3-(4-Hydroxyphenyl)lactate <=> 3-(4-Hydroxyphenyl)pyruvate. (R)-3-(4-Hydroxyphenyl)lactate + NADP+ <=> 3-(4-Hydroxyphenyl)pyruvate + NADPH + H+ (R03339, EC 1.1.1.237). Catalysed by hydroxyphenylpyruvate reductase: 111488676.
  Lathosterol <=> 5alpha-Cholest-8-en-3beta-ol (R03353, EC 5.3.3.5). Catalysed by cholestenol Delta-isomerase: 111479580.
  (3Z)-Phytochromobilin <=> Biliverdin. (3Z)-Phytochromobilin + 2 Oxidized ferredoxin <=> Biliverdin + 2 Reduced ferredoxin (R03678, EC 1.3.7.4). Catalysed by phytochromobilin:ferredoxin oxidoreductase: 111485492.
  5-Phosphoribosylamine <=> 5'-Phosphoribosylglycinamide. ATP + 5-Phosphoribosylamine + Glycine <=> ADP + Orthophosphate + 5'-Phosphoribosylglycinamide (R04144, EC 6.3.4.13). Catalysed by phosphoribosylamine---glycine ligase: 111483025, 111484875.
  5'-Phosphoribosylglycinamide <=> 5'-Phosphoribosyl-N-formylglycinamide. 10-Formyltetrahydrofolate + 5'-Phosphoribosylglycinamide <=> Tetrahydrofolate + 5'-Phosphoribosyl-N-formylglycinamide (R04325, EC 2.1.2.2). Catalysed by phosphoribosylglycinamide formyltransferase: 111488685.
  5'-Phosphoribosyl-N-formylglycinamide <=> 2-(Formamido)-N1-(5'-phosphoribosyl)acetamidine. ATP + 5'-Phosphoribosyl-N-formylglycinamide + L-Glutamine + H2O <=> ADP + Orthophosphate + 2-(Formamido)-N1-(5'-phosphoribosyl)acetamidine + L-Glutamate (R04463, EC 6.3.5.3). Catalysed by phosphoribosylformylglycinamidine synthase: 111477214, 111490471.
  2-(Formamido)-N1-(5'-phosphoribosyl)acetamidine <=> Aminoimidazole ribotide. ATP + 2-(Formamido)-N1-(5'-phosphoribosyl)acetamidine <=> ADP + Orthophosphate + Aminoimidazole ribotide (R04208, EC 6.3.3.1). Catalysed by phosphoribosylformylglycinamidine cyclo-ligase: 111476680.
  1-(5-Phospho-D-ribosyl)-5-amino-4-imidazolecarboxylate <=> Aminoimidazole ribotide. 1-(5-Phospho-D-ribosyl)-5-amino-4-imidazolecarboxylate <=> Aminoimidazole ribotide + CO2 (R04209, EC 4.1.1.21). Catalysed by phosphoribosylaminoimidazole carboxylase: 111487615, 111489012.
  1-(5-Phospho-D-ribosyl)-5-amino-4-imidazolecarboxylate <=> 1-(5'-Phosphoribosyl)-5-amino-4-(N-succinocarboxamide)-imidazole. ATP + 1-(5-Phospho-D-ribosyl)-5-amino-4-imidazolecarboxylate + L-Aspartate <=> ADP + Orthophosphate + 1-(5'-Phosphoribosyl)-5-amino-4-(N-succinocarboxamide)-imidazole (R04591, EC 6.3.2.6). Catalysed by phosphoribosylaminoimidazole-succinocarboxamide synthase: 111492147.
  1-(5'-Phosphoribosyl)-5-amino-4-(N-succinocarboxamide)-imidazole <=> 1-(5'-Phosphoribosyl)-5-amino-4-imidazolecarboxamide. 1-(5'-Phosphoribosyl)-5-amino-4-(N-succinocarboxamide)-imidazole <=> Fumarate + 1-(5'-Phosphoribosyl)-5-amino-4-imidazolecarboxamide (R04559, EC 4.3.2.2). Catalysed by adenylosuccinate lyase: 111478258, 111490986.
  1-(5'-Phosphoribosyl)-5-amino-4-imidazolecarboxamide <=> 1-(5'-Phosphoribosyl)-5-formamido-4-imidazolecarboxamide. 10-Formyltetrahydrofolate + 1-(5'-Phosphoribosyl)-5-amino-4-imidazolecarboxamide <=> Tetrahydrofolate + 1-(5'-Phosphoribosyl)-5-formamido-4-imidazolecarboxamide (R04560, EC 2.1.2.3). Catalysed by phosphoribosylaminoimidazolecarboxamide formyltransferase / IMP cyclohydrolase: 111490103, 111495272.
  (2S,3S)-3-Hydroxy-2-methylbutanoyl-CoA <=> 2-Methylbut-2-enoyl-CoA. (2S,3S)-3-Hydroxy-2-methylbutanoyl-CoA <=> 2-Methylbut-2-enoyl-CoA + H2O (R04204, EC 4.2.1.17). Catalysed by enoyl-CoA hydratase: 111499066.
  (-)-Jasmonic acid <=> Methyl jasmonate. S-Adenosyl-L-methionine + (-)-Jasmonic acid <=> S-Adenosyl-L-homocysteine + Methyl jasmonate (R05759, EC 2.1.1.141). Catalysed by jasmonate O-methyltransferase: 111465179, 111480899.
  Divinyl chlorophyllide a <=> Chlorophyllide. Divinyl chlorophyllide a + NADPH + H+ <=> Chlorophyllide + NADP+ (R06272, EC 1.3.1.75). Catalysed by divinyl chlorophyllide a 8-vinyl-reductase: 111479393.
  Chlorophyllide <=> Protochlorophyllide. Chlorophyllide + NADP+ <=> Protochlorophyllide + NADPH + H+ (R03845, EC 1.3.1.33). Catalysed by protochlorophyllide reductase: 111476889, 111480471, 111483858.
  Protochlorophyllide <=> Divinylprotochlorophyllide. Divinylprotochlorophyllide + NADPH + H+ <=> Protochlorophyllide + NADP+ (R06896, EC 1.3.1.75). Catalysed by divinyl chlorophyllide a 8-vinyl-reductase: 111479393.
  Chlorophyllide <=> Chlorophyll a. Chlorophyll a + H2O <=> Chlorophyllide + Phytol (R05618, EC 3.1.1.14). Catalysed by chlorophyllase: 111499382.
  Chlorophyll a <=> Pheophytin a. Chlorophyll a + 2 H+ <=> Pheophytin a + Magnesium cation (R08584, EC 4.99.1.10). Catalysed by magnesium dechelatase: 111486879, 111489764, 111491161.
  Chlorophyllide <=> Chlorophyll a. Chlorophyllide + Phytyl diphosphate <=> Chlorophyll a + Diphosphate (R06284, EC 2.5.1.62). Catalysed by chlorophyll/bacteriochlorophyll a synthase: 111466211, 111478261.
  Chlorophyllide <=> 7(1)-Hydroxychlorophyllide a. Chlorophyllide + Oxygen + NADPH + H+ <=> 7(1)-Hydroxychlorophyllide a + H2O + NADP+ (R08203, EC 1.14.13.122). Catalysed by chlorophyllide a oxygenase: 111487368, 111489155.
  7(1)-Hydroxychlorophyllide a <=> Chlorophyllide b. 7(1)-Hydroxychlorophyllide a + Oxygen + NADPH + H+ <=> Chlorophyllide b + 2 H2O + NADP+ (R08204, EC 1.14.13.122). Catalysed by chlorophyllide a oxygenase: 111487368, 111489155.
  Chlorophyllide b <=> Chlorophyll b. Chlorophyllide b + Phytyl diphosphate <=> Chlorophyll b + Diphosphate (R09067, EC 2.5.1.62). Catalysed by chlorophyll/bacteriochlorophyll a synthase: 111466211, 111478261.
  Chlorophyll b <=> 7(1)-Hydroxychlorophyll a. 7(1)-Hydroxychlorophyll a + NAD+ <=> Chlorophyll b + NADH + H+ (R09069, EC 1.1.1.294). Catalysed by chlorophyll(ide) b reductase: 111465318, 111485144, 111488939.
  7(1)-Hydroxychlorophyll a <=> Chlorophyll a. 7(1)-Hydroxychlorophyll a + 2 Reduced ferredoxin + 2 H+ <=> Chlorophyll a + 2 Oxidized ferredoxin + H2O (R09071, EC 1.17.7.2). Catalysed by 7-hydroxymethyl chlorophyll a reductase: 111479706.
  Chlorophyll b <=> 7(1)-Hydroxychlorophyll a. 7(1)-Hydroxychlorophyll a + NADP+ <=> Chlorophyll b + NADPH + H+ (R09070, EC 1.1.1.294). Catalysed by chlorophyll(ide) b reductase: 111465318, 111485144, 111488939.
  Chlorophyllide b <=> Chlorophyll b. Chlorophyll b + H2O <=> Chlorophyllide b + Phytol (R09068, EC 3.1.1.14). Catalysed by chlorophyllase: 111499382.
  7(1)-Hydroxychlorophyllide a <=> Chlorophyllide b. 7(1)-Hydroxychlorophyllide a + NAD+ <=> Chlorophyllide b + NADH + H+ (R08914, EC 1.1.1.294). Catalysed by chlorophyll(ide) b reductase: 111465318, 111485144, 111488939.
  7(1)-Hydroxychlorophyllide a <=> Chlorophyllide b. 7(1)-Hydroxychlorophyllide a + NADP+ <=> Chlorophyllide b + NADPH + H+ (R08915, EC 1.1.1.294). Catalysed by chlorophyll(ide) b reductase: 111465318, 111485144, 111488939.
  Chlorophyllide <=> Pheophorbide a. Chlorophyllide + 2 H+ <=> Pheophorbide a + Magnesium cation (R09033, EC 4.99.1.10). Catalysed by magnesium dechelatase: 111486879, 111489764, 111491161.
  Pheophorbide a <=> Red chlorophyll catabolite. Pheophorbide a + 2 Reduced ferredoxin + 2 H+ + Oxygen <=> Red chlorophyll catabolite + 2 Oxidized ferredoxin (R08921, EC 1.14.15.17). Catalysed by pheophorbide a oxygenase: 111469310.
  Bacteriochlorophyllide a <=> Geranylgeranyl bacteriochlorophyllide a. Geranylgeranyl diphosphate + Bacteriochlorophyllide a <=> Geranylgeranyl bacteriochlorophyllide a + Diphosphate (R11514, EC 2.5.1.133). Catalysed by chlorophyll/bacteriochlorophyll a synthase: 111466211, 111478261.
  Divinyl chlorophyllide a <=> Divinylprotochlorophyllide. Divinyl chlorophyllide a + NADP+ <=> Divinylprotochlorophyllide + NADPH + H+ (R06286, EC 1.3.1.33). Catalysed by protochlorophyllide reductase: 111476889, 111480471, 111483858.
  Lathosterol <=> 7-Dehydrocholesterol. Lathosterol + 2 Ferrocytochrome b5 + Oxygen + 2 H+ <=> 7-Dehydrocholesterol + 2 Ferricytochrome b5 + 2 H2O (R07215, EC 1.14.19.20). Catalysed by Delta7-sterol 5-desaturase: 111479986, 111492934.
  1,7-Dimethylxanthine <=> 1,7-Dimethyluric acid. 1,7-Dimethylxanthine + Oxygen + H2O <=> 1,7-Dimethyluric acid + Hydrogen peroxide (R07977, EC 1.17.3.2). Catalysed by xanthine dehydrogenase/oxidase: 111485375.
  Primary fluorescent chlorophyll catabolite <=> Red chlorophyll catabolite. Primary fluorescent chlorophyll catabolite + 2 Oxidized ferredoxin <=> Red chlorophyll catabolite + 2 Reduced ferredoxin + 2 H+ (R09032, EC 1.3.7.12). Catalysed by red chlorophyll catabolite reductase: 111499492, 111499662, 111499663.
  Long-chain aldehyde <=> Alkane. Long-chain aldehyde <=> Alkane + CO (R09466, EC 4.1.99.5). Catalysed by aldehyde decarbonylase: 111473822, 111473823, 111479677, 111494235.
  (2E,6E)-Farnesol <=> trans,trans-Farnesyl phosphate. (2E,6E)-Farnesol + CTP <=> trans,trans-Farnesyl phosphate + CDP (R09849, EC 2.7.1.216). Catalysed by farnesol kinase: 111469454, 111493313.
  (+)-Secoisolariciresinol <=> (-)-Lariciresinol. (+)-Secoisolariciresinol + NADP+ <=> (-)-Lariciresinol + NADPH + H+ (R10228, EC 1.23.1.4). Catalysed by pinoresinol/lariciresinol reductase: 111466859, 111466861, 111466862.
  (-)-Lariciresinol <=> (-)-Pinoresinol. (-)-Lariciresinol + NADP+ <=> (-)-Pinoresinol + NADPH + H+ (R10227, EC 1.23.1.3). Catalysed by pinoresinol/lariciresinol reductase: 111466859, 111466861, 111466862.
  (2E,6E)-Farnesol <=> 2-trans,6-trans-Farnesal. (2E,6E)-Farnesol + NAD+ <=> 2-trans,6-trans-Farnesal + NADH + H+ (R10412, EC 1.1.1.354). Catalysed by NAD+-dependent farnesol dehydrogenase: 111481147.
  Very-long-chain (3R)-3-hydroxyacyl-CoA <=> Very-long-chain 3-oxoacyl-CoA. Very-long-chain (3R)-3-hydroxyacyl-CoA + NADP+ <=> Very-long-chain 3-oxoacyl-CoA + NADPH + H+ (R10826, EC 1.1.1.330). Catalysed by 17beta-estradiol 17-dehydrogenase / very-long-chain 3-oxoacyl-CoA reductase: 111466497, 111491871, 111492945, 111496062.
  Very-long-chain (3R)-3-hydroxyacyl-CoA <=> Very-long-chain trans-2,3-dehydroacyl-CoA. Very-long-chain (3R)-3-hydroxyacyl-CoA <=> Very-long-chain trans-2,3-dehydroacyl-CoA + H2O (R10827, EC 4.2.1.134). Catalysed by very-long-chain (3R)-3-hydroxyacyl-CoA dehydratase: 111474885, 111489300, 111499642.
  Very-long-chain trans-2,3-dehydroacyl-CoA <=> Very-long-chain acyl-CoA. Very-long-chain acyl-CoA + NADP+ <=> Very-long-chain trans-2,3-dehydroacyl-CoA + NADPH + H+ (R10828, EC 1.3.1.93). Catalysed by very-long-chain enoyl-CoA reductase: 111487465, 111489004.
  Bacteriochlorophyll a <=> Geranylgeranyl bacteriochlorophyllide a. Bacteriochlorophyll a + 3 NADP+ <=> Geranylgeranyl bacteriochlorophyllide a + 3 NADPH + 3 H+ (R11226, EC 1.3.1.111). Catalysed by geranylgeranyl diphosphate/geranylgeranyl-bacteriochlorophyllide a reductase: 111471190, 111483717, 111484810.
  Dihydro-4-coumaroyl-CoA <=> Phloretin. Dihydro-4-coumaroyl-CoA + 3 Malonyl-CoA <=> Phloretin + 4 CoA + 3 CO2 (R12117, EC 2.3.1.74). Catalysed by chalcone synthase: 111481906, 111481907, 111498981.
  9-Hydroxy-12-oxo-10(E),15(Z)-octadecadienoic acid <=> 9-Hydroxy-12-oxo-15(Z)-octadecenoic acid. 9-Hydroxy-12-oxo-10(E),15(Z)-octadecadienoic acid + NADPH + H+ <=> 9-Hydroxy-12-oxo-15(Z)-octadecenoic acid + NADP+ (R12141, EC 1.3.1.-). Catalysed by chloroplastic oxoene reductase: 111488227, 111488228, 111497941.
  Cucurbitacin D <=> Cucurbitacin B. Cucurbitacin D + Acetyl-CoA <=> Cucurbitacin B + CoA (R12840, EC 2.3.1.-). Catalysed by cucurbitacin acetyltransferase: 111498133.
  Cucurbitacin I <=> Cucurbitacin E. Cucurbitacin I + Acetyl-CoA <=> Cucurbitacin E + CoA (R12841, EC 2.3.1.-). Catalysed by cucurbitacin acetyltransferase: 111498133.
  Deacetylcucurbitacin C <=> Cucurbitacin C. Deacetylcucurbitacin C + Acetyl-CoA <=> Cucurbitacin C + CoA (R12845, EC 2.3.1.-). Catalysed by cucurbitacin acetyltransferase: 111498133.
  Links (11R)-Carlactonoic acid and (11R)-Methyl carlactonoate. (11R)-Carlactonoic acid + S-Adenosyl-L-methionine <=> (11R)-Methyl carlactonoate + S-Adenosyl-L-homocysteine (R13561, EC 2.1.1.-). Catalysed by carlactonoate methyltransferase: 111482729.
  UDP-glucose <=> D-Glucose 1-phosphate. UDP-glucose + H2O <=> UMP + D-Glucose 1-phosphate (R00287, EC 3.6.1.9). Catalysed by ectonucleotide pyrophosphatase/phosphodiesterase family member 1/3: 111465523, 111493831.
  UDP-glucose <=> D-Glucose 1-phosphate. UTP + D-Glucose 1-phosphate <=> Diphosphate + UDP-glucose (R00289, EC 2.7.7.64, 2.7.7.9). Catalysed by UTP--glucose-1-phosphate uridylyltransferase: 111482177, 111492766, 111496163; UDP-sugar pyrophosphorylase: 111487149.
  UDP-glucose <=> Amylose. UDP-glucose + Amylose <=> UDP + Amylose (R00292, EC 2.4.1.242). Catalysed by granule-bound starch synthase: 111469034, 111491113.
  D-Fructose <=> D-Fructose 6-phosphate. ATP + D-Fructose <=> ADP + D-Fructose 6-phosphate (R00760, EC 2.7.1.1, 2.7.1.4). Catalysed by hexokinase: 111465510, 111466822, 111476773, 111477592, 111484000, 111485177, 111485426, 111490727, 111493878, 111499416; fructokinase: 111469118, 111481512, 111488672, 111490891, 111497656.
  UDP-glucose <=> Sucrose 6'-phosphate. UDP-glucose + D-Fructose 6-phosphate <=> UDP + Sucrose 6'-phosphate (R00766, EC 2.4.1.14). Catalysed by sucrose-phosphate synthase: 111476601, 111485105, 111489806, 111494894, 111496997, 111499039.
  Sucrose 6'-phosphate <=> Sucrose. Sucrose 6'-phosphate + H2O <=> Sucrose + Orthophosphate (R00805, EC 3.1.3.24). Catalysed by sucrose-6-phosphatase: 111467778, 111498604.
  Sucrose <=> D-Fructose. Sucrose + H2O <=> D-Fructose + D-Glucose (R00801, EC 3.2.1.20, 3.2.1.26). Catalysed by alpha-glucosidase: 111495351; beta-fructofuranosidase: 111468937, 111468998, 111481203, 111481615, 111481807, 111488605, 111491703, 111498679, 111498896, 111498902, 111499236, 111499237, 111499336; beta-fructofuranosidase: 111465463, 111467749, 111476457, 111479350, 111480561, 111482669, 111486232.
  Sucrose <=> UDP-glucose. UDP-glucose + D-Fructose <=> UDP + Sucrose (R00806, EC 2.4.1.13). Catalysed by sucrose synthase: 111466367, 111484831, 111487031, 111489205, 111492795, 111493280, 111495515.
  UDP-glucose <=> alpha,alpha'-Trehalose 6-phosphate. UDP-glucose + alpha-D-Glucose 6-phosphate <=> UDP + alpha,alpha'-Trehalose 6-phosphate (R02737, EC 2.4.1.15). Catalysed by trehalose 6-phosphate synthase/phosphatase: 111465934, 111468117, 111477111, 111478556, 111480459, 111485314, 111485611, 111486296, 111487151, 111490374, 111490653, 111496814, 111498334, 111500154.
  alpha,alpha'-Trehalose 6-phosphate <=> alpha,alpha-Trehalose. alpha,alpha'-Trehalose 6-phosphate + H2O <=> alpha,alpha-Trehalose + Orthophosphate (R02778, EC 3.1.3.12). Catalysed by trehalose 6-phosphate phosphatase: 111465045, 111466421, 111480555, 111482639, 111482936, 111483480, 111492159, 111498409; trehalose 6-phosphate synthase/phosphatase: 111465934, 111468117, 111477111, 111478556, 111480459, 111485314, 111485611, 111486296, 111487151, 111490374, 111490653, 111496814, 111498334, 111500154.
  Links UDP-glucose and UDP-6-sulfoquinovose. UDP-glucose + Sulfite <=> UDP-6-sulfoquinovose + H2O (R05775, EC 3.13.1.1). Catalysed by UDP-sulfoquinovose synthase: 111481211.
  (S)-3-Methyl-2-oxopentanoic acid + Enzyme N6-(lipoyl)lysine <=> [Dihydrolipoyllysine-residue (2-methylpropanoyl)transferase] S-(2-methylbutanoyl)dihydrolipoyllysine + CO2 (R04225, EC 1.2.4.4). Catalysed by 2-oxoisovalerate dehydrogenase E1 component subunit alpha: 111473857, 111478096, 111480578; 2-oxoisovalerate dehydrogenase E1 component subunit beta: 111484908.
  Prephytoene diphosphate <=> all-trans-Phytoene + Diphosphate (R07270, EC 2.5.1.32). Catalysed by 15-cis-phytoene synthase: 111480496, 111483355, 111483996, 111487478, 111489090.
  Episterol + 2 Ferrocytochrome b5 + Oxygen + 2 H+ <=> 5,7,24(28)-Ergostatrienol + 2 Ferricytochrome b5 + 2 H2O (R07505). Catalysed by Delta7-sterol 5-desaturase: 111479986, 111492934.
  Enzyme N6-(dihydrolipoyl)lysine + NAD+ <=> Enzyme N6-(lipoyl)lysine + NADH + H+ (R07618, EC 1.8.1.4). Catalysed by dihydrolipoyl dehydrogenase: 111470800, 111494297, 111499118.

Other genes on the map
  111479137: pyruvate, phosphate dikinase, chloroplastic [K01006; EC 2.7.9.1]
  111470156: pyruvate decarboxylase 2-like [K01568; EC 4.1.1.1]
  111478194: pyruvate decarboxylase 1-like [K01568; EC 4.1.1.1]
  111478567: pyruvate decarboxylase 1 [K01568; EC 4.1.1.1]
  111482096: pyruvate decarboxylase 1 isoform X1 [K01568; EC 4.1.1.1]
  111497510: pyruvate decarboxylase 1-like [K01568; EC 4.1.1.1]
  111466602: N-carbamoylputrescine amidase [K12251; EC 3.5.1.53]
  111465504: cytochrome P450 734A1-like [K15639; EC 1.14.-.-]
  111485166: cytochrome P450 734A1-like [K15639; EC 1.14.-.-]
  111493691: cytochrome P450 734A1-like [K15639; EC 1.14.-.-]
  111499208: cytochrome P450 734A1-like [K15639; EC 1.14.-.-]
  111477201: cytochrome P450 711A1 isoform X1 [K20771; EC 1.14.-.-]
  111470593: gamma-glutamyl peptidase 5-like [K22314; EC 3.4.19.16]
  111482610: gamma-glutamyl peptidase 5-like [K22314; EC 3.4.19.16]
  111487691: gamma-glutamyl peptidase 5-like [K22314; EC 3.4.19.16]

Modules complete in this genome
  Lysine biosynthesis, DAP aminotransferase pathway, aspartate => lysine (M00527)
  Tocopherol/tocotorienol biosynthesis, homogentisate + phytyl/geranylgeranyl-PP => tocopherol/tocotorienol (M00112)
  Jasmonic acid biosynthesis (M00113)
  Valine/isoleucine biosynthesis, pyruvate => valine / 2-oxobutanoate => isoleucine (M00019)
  Cysteine biosynthesis, serine => cysteine (M00021)
  Shikimate pathway, phosphoenolpyruvate + erythrose-4P => chorismate (M00022)
  Tryptophan biosynthesis, chorismate => tryptophan (M00023)
  Riboflavin biosynthesis, plants and bacteria, GTP => riboflavin/FMN/FAD (M00125)
  Ethylene biosynthesis, methionine => ethylene (M00368)
  C10-C20 isoprenoid biosynthesis, bacteria (M00364)
  C10-C20 isoprenoid biosynthesis, plants (M00366)
  Histidine biosynthesis, PRPP => histidine (M00026)
  Tyrosine biosynthesis, chorismate => arogenate => tyrosine (M00040)
  Flavanone biosynthesis, phenylalanine => naringenin (M00137)
  Monolignol biosynthesis, phenylalanine/tyrosine => monolignol (M00039)
  Castasterone biosynthesis, plants, campesterol => castasterone (M00371)
  Glyoxylate cycle (M00012)
  Abscisic acid biosynthesis, plants, 9'-cis-neoxanthin/9-cis-violaxanthin => abscisic acid (M00372)
  Ascorbate biosynthesis, plants, fructose-6P => ascorbate (M00114)
  Threonine biosynthesis, aspartate => homoserine => threonine (M00018)
  Heme biosynthesis, plants and bacteria, glutamate => heme (M00121)
  C5 isoprenoid biosynthesis, mevalonate pathway (M00095)
  C5 isoprenoid biosynthesis, non-mevalonate pathway (M00096)
  Lycopene biosynthesis, geranylgeranyl-PP => lycopene (M00097)
  Photorespiration (M00532)
  Leucine biosynthesis, 2-oxoisovalerate => 2-oxoisocaproate (M00432)
  Phenylalanine biosynthesis, chorismate => arogenate => phenylalanine (M00910)
  Gibberellin A12 biosynthesis, plants, GAPP => GA12 (M00927)
  Phytosterol biosynthesis, squalene 2,3-epoxide => campesterol/sitosterol (M00917)
  Phylloquinone biosynthesis, chorismate (+ phytyl-PP) => phylloquinol (M00932)
  Plastoquinone biosynthesis, homogentisate + solanesyl-PP => plastoquinol (M00933)
  Gibberellin A4/A1 biosynthesis, plants, GA12/GA53 => GA4/GA1 (M00928)
  Lutein biosynthesis, plants, lycopene => lutein (M01040)
  Xanthophyll cycle (M01046)
  Zeaxanthin biosynthesis, lycopene => beta-carotene => zeaxanthin (M01045)

Related pathways
  Glycolysis / Gluconeogenesis; Citrate cycle (TCA cycle); Pentose phosphate pathway; Ascorbate and aldarate metabolism; Cutin, suberine and wax biosynthesis; Steroid biosynthesis; Ubiquinone and other terpenoid-quinone biosynthesis; Arginine biosynthesis; Purine metabolism; Caffeine metabolism; Alanine, aspartate and glutamate metabolism; Glycine, serine and threonine metabolism; Monobactam biosynthesis; Cysteine and methionine metabolism; Valine, leucine and isoleucine degradation; Valine, leucine and isoleucine biosynthesis; Lysine biosynthesis; Histidine metabolism; Tryptophan metabolism; Phenylalanine, tyrosine and tryptophan biosynthesis; Phosphonate and phosphinate metabolism; Cyanoamino acid metabolism; Starch and sucrose metabolism; Glycerolipid metabolism; Glycerophospholipid metabolism; alpha-Linolenic acid metabolism; Glyoxylate and dicarboxylate metabolism; Butanoate metabolism; Riboflavin metabolism; Pantothenate and CoA biosynthesis; Porphyrin metabolism; Terpenoid backbone biosynthesis; Monoterpenoid biosynthesis; Diterpenoid biosynthesis; Brassinosteroid biosynthesis; Carotenoid biosynthesis; Zeatin biosynthesis; Sesquiterpenoid and triterpenoid biosynthesis; Phenylpropanoid biosynthesis; Flavonoid biosynthesis; Isoflavonoid biosynthesis; Flavone and flavonol biosynthesis; Stilbenoid, diarylheptanoid and gingerol biosynthesis; Isoquinoline alkaloid biosynthesis; Tropane, piperidine and pyridine alkaloid biosynthesis; Betalain biosynthesis; Glucosinolate biosynthesis; Biosynthesis of various alkaloids; Biosynthesis of various plant secondary metabolites
